One subsystem of AGORA 1.03 Leuconostoc lactis KACC 91922, a genome-scale metabolic model of Leuconostoc lactis KACC 91922: 3 reactions and 2 genes.

1. NADH peroxidase
   Hydrogen peroxide + H+ + NADH ⇌ 2 H2O + NAD+  (cytosol)
   Genes: g.241841.CDS.649 or g.241841.CDS.649

2. Carboxylic Acid Dissociation
   CO2 + H2O ⇌ H+ + Bicarbonate  (cytosol)
   Genes: g.241841.CDS.1322

3. Inorganic Triphosphatase, EC 3.6.1.25
   H2O + triphosphate(5-) → H+ + phosphate + Diphosphate  (cytosol)

Subsystem: Miscellaneous